Glycerophospholipid metabolism in Bacteroides faecis MAJ27
Subsystem of AGORA 1.03 Bacteroides faecis MAJ27, a genome-scale metabolic model of Bacteroides faecis MAJ27. It holds 113 reactions and 16 genes.

- 1-acyl-sn-glycerol 3-phosphate(2-) + Dodecanoyl-ACP (n-C12:0ACP) -> acyl carrier protein + 1,2-didodecanoyl-sn-glycerol 3-phosphate in the cytosol. 1-tetradecanoyl-sn-glycerol 3-phosphate O-acyltransferase (n-C12:0) (EC 2.3.1.51), encoded by g.23927.CDS.2537.
- 2-methylbutanoyl-CoA(4-) + acyl carrier protein <-> 2-methylbutanoyl-ACP,2-methylbutyryl-ACP + CoA in the cytosol. 2-methylbutanoyl-CoA[acyl-carrier-protein] transferase, encoded by g.23927.CDS.3319.
- 14-methyl-hexa-decanoyl-ACP + CoA <-> acyl carrier protein + fa12coa,Anteiso-C17:0 CoA Anteisoheptadecanoyl-CoA in the cytosol. 14-methyl-hexa-decanoyl-ACP[acyl-carrier-protein] transferase, encoded by g.23927.CDS.3319.
- 12-methyl-tetra-decanoyl-ACP + CoA <-> acyl carrier protein + fa4coa,Anteiso-C15:0 CoA Anteisopentadecanoyl-CoA in the cytosol. 12-methyl-tetra-decanoyl-ACP[acyl-carrier-protein] transferase, encoded by g.23927.CDS.3319.
- acyl carrier protein + isobutyryl-CoA(4-) <-> 2-methylpropionyl-ACP,isobutyryl-ACP + CoA in the cytosol. 2-methylpropionyl-CoA[acyl-carrier-protein] transferase, encoded by g.23927.CDS.3319.
- 14-methyl-pentadecanoyl-ACP + CoA <-> acyl carrier protein + fa6coa,Iso-C16:0 CoA Isohexadecanoyl-CoA in the cytosol. 14-methyl-pentadecanoyl-ACP[acyl-carrier-protein] transferase, encoded by g.23927.CDS.3319.
- 15-methyl-hexa-decanoyl-ACP + CoA <-> acyl carrier protein + fa11coa, Iso-C17:0 CoA Isoheptadecanoyl-CoA in the cytosol. 15-methyl-hexa-decanoyl-ACP[acyl-carrier-protein] transferase, encoded by g.23927.CDS.3319.
- 13-methyl-tetra-decanoyl-ACP + CoA <-> acyl carrier protein + fa3coa,Iso-C15:0 CoA Isopentadecanoyl-CoA in the cytosol. 13-methyl-tetra-decanoyl-ACP[acyl-carrier-protein] transferase, encoded by g.23927.CDS.3319.
- 12-methyl-tridecanoyl-ACP + CoA <-> acyl carrier protein + fa1coa,Iso-C14:0 CoA Isotetradecanoyl-CoA in the cytosol. 12-methyl-tridecanoyl-ACP[acyl-carrier-protein] transferase, encoded by g.23927.CDS.3319.
- acyl carrier protein + Isovaleryl-CoA <-> 3-methylbutanoyl-ACP,isovaleryl-ACP + CoA in the cytosol. 3-methylbutanoyl-CoA[acyl-carrier-protein] transferase, encoded by g.23927.CDS.3319.
- CoA + Palmitoyl-ACP (n-C16:0ACP) <-> acyl carrier protein + Palmitoyl-CoA (n-C16:0CoA) in the cytosol. hexadecanoyl-ACP[acyl-carrier-protein] transferase, encoded by g.23927.CDS.3319.
- CoA + Octadecanoyl-ACP (n-C18:0ACP) <-> acyl carrier protein + Stearoyl-CoA (n-C18:0CoA) in the cytosol. stearyl-ACP[acyl-carrier-protein] transferase, encoded by g.23927.CDS.3319.
- CoA + Myristoyl-ACP (n-C14:0ACP) <-> acyl carrier protein + Tetradecanoyl-CoA (n-C14:0CoA) in the cytosol. tetradecanoyl-ACP[acyl-carrier-protein] transferase, encoded by g.23927.CDS.3319.
- 1-tetradecanoyl-sn-glycerol 3-phosphate + Tetradecanoyl-CoA (n-C14:0CoA) -> CoA + 1,2-ditetradecanoyl-sn-glycerol 3-phosphate in the cytosol. myristoyl-1-acylglycerol-3-phosphate O-acyltransferase, encoded by g.23927.CDS.2537.
- CTP + H+ + 1,2-ditetradecanoyl-sn-glycerol 3-phosphate -> CDP-1,2-ditetradecanoylglycerol + Diphosphate in the cytosol. CDP-diacylglycerol synthetase (n-C14:0) (EC 2.7.7.41), encoded by g.23927.CDS.1276.
- CDP-1,2-ditetradecanoylglycerol + Glycerol 3-phosphate -> CMP + H+ + Phosphatidylglycerophosphate (ditetradecanoyl, n-C14:0) in the cytosol. Phosphatidylglycerol synthase (n-C14:0), encoded by g.23927.CDS.3959.
- H2O + Phosphatidylglycerophosphate (ditetradecanoyl, n-C14:0) -> Phosphatidylglycerol (ditetradecanoyl, n-C14:0) + phosphate in the cytosol. phosphatidylglycerol phosphate phosphatase (n-C14:0), encoded by g.23927.CDS.4561.
- 2 Phosphatidylglycerol (ditetradecanoyl, n-C14:0) <-> cardiolipin (tetratetradecanoyl, n-C14:0) + Glycerol in the cytosol. myristoyl-cardiolipin synthase, encoded by g.23927.CDS.4356 or g.23927.CDS.1620.
- 2 Phosphatidylglycerol (dihexadecanoyl, n-C16:0) <-> cardiolipin (tetrahexadecanoyl, n-C16:0) + Glycerol in the cytosol. palmitoyl-cardiolipin synthase, encoded by g.23927.CDS.4356 or g.23927.CDS.1620.
- 2 Phosphatidylglycerol (dioctadecanoyl, n-C18:0) <-> cardiolipin (tetraoctadecanoyl, n-C18:0) + Glycerol in the cytosol. stearoyl-cardiolipin synthase, encoded by g.23927.CDS.1620 or g.23927.CDS.4356.
- 2 Phosphatidylglycerol (12-methyl-tetradecanoyl, anteiso-C15) <-> cardiolipin (12-methyl-tetradecanoyl, anteiso-C15) + Glycerol in the cytosol. anteisopentadecanoyl-cardiolipin synthase, encoded by g.23927.CDS.1620 or g.23927.CDS.4356.
- 2 Phosphatidylglycerol (14-methyl-hexadecanoyl, anteiso-C17) <-> cardiolipin (14-methyl-hexadecanoyl, anteiso-C17) + Glycerol in the cytosol. anteisoheptadecanoyl-cardiolipin synthase, encoded by g.23927.CDS.4356 or g.23927.CDS.1620.
- 2 Phosphatidylglycerol (12-methyltridecanoyl, iso-C14) <-> cardiolipin (12-methyl-tridecanoyl, iso-C14) + Glycerol in the cytosol. isotetradecanoyl-cardiolipin synthase, encoded by g.23927.CDS.4356 or g.23927.CDS.1620.
- 2 Phosphatidylglycerol (13-methyltetradecanoyl, iso-C15) <-> cardiolipin (13-methyl-tetradecanoyl, iso-C15) + Glycerol in the cytosol. isopentadecanoyl-cardiolipin synthase, encoded by g.23927.CDS.1620 or g.23927.CDS.4356.
- 2 Phosphatidylglycerol (14-methylpentadecanoyl, iso-C16) <-> cardiolipin (14-methyl-pentadecanoyl, iso-C16) + Glycerol in the cytosol. isohexadecanoyl-cardiolipin synthase, encoded by g.23927.CDS.4356 or g.23927.CDS.1620.
- 2 Phosphatidylglycerol (15-methyl-hexadecanoyl, iso-C17) <-> cardiolipin (15-methyl-hexadecanoyl, iso-C17) + Glycerol in the cytosol. isoheptadecanoyl-cardiolipin synthase, encoded by g.23927.CDS.1620 or g.23927.CDS.4356.
- CDP-1,2-ditetradecanoylglycerol + L-serine -> CMP + H+ + phosphatidylserine (ditetradecanoyl, n-C14:0) in the cytosol. Phosphatidylserine syntase (n-C14:0), encoded by g.23927.CDS.4291.
- H+ + phosphatidylserine (ditetradecanoyl, n-C14:0) -> CO2 + phosphatidylethanolamine (ditetradecanoyl, n-C14:0) in the cytosol. Phosphatidylserine decarboxylase (n-C14:0), encoded by g.23927.CDS.3962.
- 1-octadecanoyl-sn-glycerol 3-phosphate + Stearoyl-CoA (n-C18:0CoA) -> CoA + 1,2-dioctadecanoyl-sn-glycerol 3-phosphate in the cytosol. stearoyl-1-acylglycerol-3-phosphate O-acyltransferase, encoded by g.23927.CDS.2537.
- CTP + H+ + 1,2-dioctadecanoyl-sn-glycerol 3-phosphate -> CDP-1,2-dioctadecanoylglycerol + Diphosphate in the cytosol. CDP-diacylglycerol synthetase (n-C18:0) (EC 2.7.7.41), encoded by g.23927.CDS.1276.
- CDP-1,2-dioctadecanoylglycerol + Glycerol 3-phosphate -> CMP + H+ + Phosphatidylglycerophosphate (dioctadecanoyl, n-C18:0) in the cytosol. Phosphatidylglycerol synthase (n-C18:0) (EC 2.7.8.5), encoded by g.23927.CDS.3959.
- H2O + Phosphatidylglycerophosphate (dioctadecanoyl, n-C18:0) -> Phosphatidylglycerol (dioctadecanoyl, n-C18:0) + phosphate in the cytosol. phosphatidylglycerol phosphate phosphatase (n-C18:0) (EC 3.1.3.27), encoded by g.23927.CDS.4561.
- CDP-1,2-dioctadecanoylglycerol + L-serine -> CMP + H+ + phosphatidylserine (dioctadecanoyl, n-C18:0) in the cytosol. Phosphatidylserine syntase (n-C18:0) (EC 2.7.8.8), encoded by g.23927.CDS.4291.
- H+ + phosphatidylserine (dioctadecanoyl, n-C18:0) -> CO2 + phosphatidylethanolamine (dioctadecanoyl, n-C18:0) in the cytosol. Phosphatidylserine decarboxylase (n-C18:0) (EC 4.1.1.65), encoded by g.23927.CDS.3962.
- 1-hexadecanoyl-sn-glycerol 3-phosphate + Palmitoyl-CoA (n-C16:0CoA) -> CoA + 1,2-dihexadecanoyl-sn-glycerol 3-phosphate in the cytosol. palmitoyl-1-acylglycerol-3-phosphate O-acyltransferase, encoded by g.23927.CDS.2537.
- CTP + H+ + 1,2-dihexadecanoyl-sn-glycerol 3-phosphate -> CDP-1,2-dihexadecanoylglycerol + Diphosphate in the cytosol. CDP-diacylglycerol synthetase (n-C16:0) (EC 2.7.7.41), encoded by g.23927.CDS.1276.
- CDP-1,2-dihexadecanoylglycerol + Glycerol 3-phosphate -> CMP + H+ + Phosphatidylglycerophosphate (dihexadecanoyl, n-C16:0) in the cytosol. Phosphatidylglycerol synthase (n-C16:0) (EC 2.7.8.5), encoded by g.23927.CDS.3959.
- H2O + Phosphatidylglycerophosphate (dihexadecanoyl, n-C16:0) -> Phosphatidylglycerol (dihexadecanoyl, n-C16:0) + phosphate in the cytosol. phosphatidylglycerol phosphate phosphatase (n-C16:0) (EC 3.1.3.27), encoded by g.23927.CDS.4561.
- CDP-1,2-dihexadecanoylglycerol + L-serine -> CMP + H+ + phosphatidylserine (dihexadecanoyl, n-C16:0) in the cytosol. Phosphatidylserine syntase (n-C16:0) (EC 2.7.8.8), encoded by g.23927.CDS.4291.
- H+ + phosphatidylserine (dihexadecanoyl, n-C16:0) -> CO2 + phosphatidylethanolamine (dihexadecanoyl, n-C16:0) in the cytosol. Phosphatidylserine decarboxylase (n-C16:0) (EC 4.1.1.65), encoded by g.23927.CDS.3962.
- 1-isotetradecanoyl-sn-glycerol 3-phosphate (12-methyl-tridecanoyl, iso-C14) + fa1coa,Iso-C14:0 CoA Isotetradecanoyl-CoA -> CoA + H+ + 1,2-diisotetradecanoyl-sn-glycerol 3-phosphate (12-methyl-tridecanoyl, iso-C14) in the cytosol. isotetradecanoyl-1-acylglycerol-3-phosphate O-acyltransferase, encoded by g.23927.CDS.2537.
- CTP + H+ + 1,2-diisotetradecanoyl-sn-glycerol 3-phosphate (12-methyl-tridecanoyl, iso-C14) -> CDP-1,2-diisotetradecanoylglycerol (12-methyl-tridecanoyl, iso-C14) + Diphosphate in the cytosol. isotetradecanoyl-phosphatidate cytidylyltransferase, encoded by g.23927.CDS.1276.
- CDP-1,2-diisotetradecanoylglycerol (12-methyl-tridecanoyl, iso-C14) + Glycerol 3-phosphate -> CMP + H+ + Phosphatidylglycerophosphate (12-methyltridecanoyl, iso-C14) in the cytosol. isotetradecanoyl-CDPdiacylglycerolsn-glycerol-3-phosphate 3-phosphatidyltransferase, encoded by g.23927.CDS.3959.
- H2O + Phosphatidylglycerophosphate (12-methyltridecanoyl, iso-C14) -> Phosphatidylglycerol (12-methyltridecanoyl, iso-C14) + phosphate in the cytosol. isotetradecanoyl-Phosphatidylglycerophosphate phosphohydrolase, encoded by g.23927.CDS.4561.
- CDP-1,2-diisotetradecanoylglycerol (12-methyl-tridecanoyl, iso-C14) + L-serine -> CMP + H+ + Phosphatidylserine (12-methyl-tridecanoyl, iso-C14) in the cytosol. isotetradecanoyl-CDPdiacylglycerol-serine O-phosphatidyltransferase, encoded by g.23927.CDS.4291.
- H+ + Phosphatidylserine (12-methyl-tridecanoyl, iso-C14) -> CO2 + Phosphatidylethanolamine (12-methyl-tridecanoyl, iso-C14) in the cytosol. isotetradecanoyl-phosphatidylserine decarboxylase, encoded by g.23927.CDS.3962.
- 1-isopentadecanoyl-sn-glycerol 3-phosphate (13-methyl-tetradecanoyl, iso-C15) + fa3coa,Iso-C15:0 CoA Isopentadecanoyl-CoA -> CoA + H+ + 1,2-diisopentadecanoyl-sn-glycerol 3-phosphate (13-methyl-tetradecanoyl, iso-C15) in the cytosol. isopentadecanoyl-1-acylglycerol-3-phosphate O-acyltransferase, encoded by g.23927.CDS.2537.
- CTP + H+ + 1,2-diisopentadecanoyl-sn-glycerol 3-phosphate (13-methyl-tetradecanoyl, iso-C15) -> CDP-1,2-diisopentadecanoylglycerol (13-methyl-tetradecanoyl, iso-C15) + Diphosphate in the cytosol. isopentadecanoyl-phosphatidate cytidylyltransferase, encoded by g.23927.CDS.1276.
- CDP-1,2-diisopentadecanoylglycerol (13-methyl-tetradecanoyl, iso-C15) + Glycerol 3-phosphate -> CMP + H+ + Phosphatidylglycerophosphate (13-methyltetradecanoyl, iso-C15) in the cytosol. isopentadecanoyl-CDPdiacylglycerolsn-glycerol-3-phosphate 3-phosphatidyltransferase, encoded by g.23927.CDS.3959.
- H2O + Phosphatidylglycerophosphate (13-methyltetradecanoyl, iso-C15) -> Phosphatidylglycerol (13-methyltetradecanoyl, iso-C15) + phosphate in the cytosol. isopentadecanoyl-Phosphatidylglycerophosphate phosphohydrolase, encoded by g.23927.CDS.4561.
- CDP-1,2-diisopentadecanoylglycerol (13-methyl-tetradecanoyl, iso-C15) + L-serine -> CMP + H+ + Phosphatidylserine (13-methyl-tetradecanoyl, iso-C15) in the cytosol. isopentadecanoyl-CDPdiacylglycerol-serine O-phosphatidyltransferase, encoded by g.23927.CDS.4291.
- H+ + Phosphatidylserine (13-methyl-tetradecanoyl, iso-C15) -> CO2 + Phosphatidylethanolamine (13-methyl-tetradecanoyl, iso-C15) in the cytosol. isopentadecanoyl-phosphatidylserine decarboxylase, encoded by g.23927.CDS.3962.
- 1-isoheptadecanoyl-sn-glycerol 3-phosphate (15-methyl-hexadecanoyl, iso-C17) + fa11coa, Iso-C17:0 CoA Isoheptadecanoyl-CoA -> CoA + 1,2-diisoheptadecanoyl-sn-glycerol 3-phosphate (15-methyl-hexadecanoyl, iso-C17) in the cytosol. isoheptadecanoyl-1-acylglycerol-3-phosphate O-acyltransferase, encoded by g.23927.CDS.2537.
- CTP + H+ + 1,2-diisoheptadecanoyl-sn-glycerol 3-phosphate (15-methyl-hexadecanoyl, iso-C17) -> CDP-1,2-diisoheptadecanoylglycerol (15-methyl-hexadecanoyl, iso-C17) + Diphosphate in the cytosol. isoheptadecanoyl-phosphatidate cytidylyltransferase, encoded by g.23927.CDS.1276.
- CDP-1,2-diisoheptadecanoylglycerol (15-methyl-hexadecanoyl, iso-C17) + Glycerol 3-phosphate -> CMP + H+ + Phosphatidylglycerophosphate (15-methyl-hexadecanoyl, iso-C17) in the cytosol. isoheptadecanoyl-CDPdiacylglycerolsn-glycerol-3-phosphate 3-phosphatidyltransferase, encoded by g.23927.CDS.3959.
- H2O + Phosphatidylglycerophosphate (15-methyl-hexadecanoyl, iso-C17) -> Phosphatidylglycerol (15-methyl-hexadecanoyl, iso-C17) + phosphate in the cytosol. isoheptadecanoyl-Phosphatidylglycerophosphate phosphohydrolase, encoded by g.23927.CDS.4561.
- CDP-1,2-diisoheptadecanoylglycerol (15-methyl-hexadecanoyl, iso-C17) + L-serine -> CMP + H+ + Phosphatidylserine (15-methyl-hexadecanoyl, iso-C17) in the cytosol. isoheptadecanoyl-CDPdiacylglycerol-serine O-phosphatidyltransferase, encoded by g.23927.CDS.4291.
- H+ + Phosphatidylserine (15-methyl-hexadecanoyl, iso-C17) -> CO2 + Phosphatidylethanolamine (15-methyl-hexadecanoyl, iso-C17) in the cytosol. isoheptadecanoyl-phosphatidylserine decarboxylase, encoded by g.23927.CDS.3962.
- Glycerol 3-phosphate + fa11coa, Iso-C17:0 CoA Isoheptadecanoyl-CoA -> 1-isoheptadecanoyl-sn-glycerol 3-phosphate (15-methyl-hexadecanoyl, iso-C17) + CoA in the cytosol. isoheptadecanoyl-glycerol-3-phosphate O-acyltransferase, encoded by unknown gene.
- 1-isohexadecanoyl-sn-glycerol 3-phosphate (14-methyl-pentadecanoyl, iso-C16) + fa6coa,Iso-C16:0 CoA Isohexadecanoyl-CoA -> CoA + H+ + 1,2-diisohexadecanoyl-sn-glycerol 3-phosphate (14-methyl-pentadecanoyl, iso-C16) in the cytosol. isohexadecanoyl-1-acylglycerol-3-phosphate O-acyltransferase, encoded by g.23927.CDS.2537.
- CTP + H+ + 1,2-diisohexadecanoyl-sn-glycerol 3-phosphate (14-methyl-pentadecanoyl, iso-C16) -> CDP-1,2-diisohexadecanoylglycerol (14-methyl-pentadecanoyl, iso-C16) + Diphosphate in the cytosol. isohexadecanoyl-phosphatidate cytidylyltransferase, encoded by g.23927.CDS.1276.
- CDP-1,2-diisohexadecanoylglycerol (14-methyl-pentadecanoyl, iso-C16) + Glycerol 3-phosphate -> CMP + H+ + Phosphatidylglycerophosphate (14-methylpentadecanoyl, iso-C16) in the cytosol. isohexadecanoyl-CDPdiacylglycerolsn-glycerol-3-phosphate 3-phosphatidyltransferase, encoded by g.23927.CDS.3959.
- H2O + Phosphatidylglycerophosphate (14-methylpentadecanoyl, iso-C16) -> Phosphatidylglycerol (14-methylpentadecanoyl, iso-C16) + phosphate in the cytosol. isohexadecanoyl-Phosphatidylglycerophosphate phosphohydrolase, encoded by g.23927.CDS.4561.
- CDP-1,2-diisohexadecanoylglycerol (14-methyl-pentadecanoyl, iso-C16) + L-serine -> CMP + H+ + Phosphatidylserine (14-methyl-pentadecanoyl, iso-C16) in the cytosol. isohexadecanoyl-CDPdiacylglycerol-serine O-phosphatidyltransferase, encoded by g.23927.CDS.4291.
- H+ + Phosphatidylserine (14-methyl-pentadecanoyl, iso-C16) -> CO2 + Phosphatidylethanolamine (14-methyl-pentadecanoyl, iso-C16) in the cytosol. isohexadecanoyl-phosphatidylserine decarboxylase, encoded by g.23927.CDS.3962.
- 1-anteisopentadecanoyl-sn-glycerol 3-phosphate (12-methyl-tetradecanoyl, anteiso-C15) + fa4coa,Anteiso-C15:0 CoA Anteisopentadecanoyl-CoA -> CoA + H+ + 1,2-dianteisopentadecanoyl-sn-glycerol 3-phosphate (12-methyl-tetradecanoyl, anteiso-C15) in the cytosol. anteisopentadecanoyl-1-acylglycerol-3-phosphate O-acyltransferase, encoded by g.23927.CDS.2537.
- CTP + H+ + 1,2-dianteisopentadecanoyl-sn-glycerol 3-phosphate (12-methyl-tetradecanoyl, anteiso-C15) -> CDP-1,2-dianteisopentadecanoylglycerol (12-methyl-tetradecanoyl, anteiso-C15) + Diphosphate in the cytosol. anteisopentadecanoyl-phosphatidate cytidylyltransferase, encoded by g.23927.CDS.1276.
- CDP-1,2-dianteisopentadecanoylglycerol (12-methyl-tetradecanoyl, anteiso-C15) + Glycerol 3-phosphate -> CMP + H+ + Phosphatidylglycerophosphate (12-methyl-tetradecanoyl, anteiso-C15) in the cytosol. anteisopentadecanoyl-CDPdiacylglycerolsn-glycerol-3-phosphate 3-phosphatidyltransferase, encoded by g.23927.CDS.3959.
- H2O + Phosphatidylglycerophosphate (12-methyl-tetradecanoyl, anteiso-C15) -> Phosphatidylglycerol (12-methyl-tetradecanoyl, anteiso-C15) + phosphate in the cytosol. anteisopentadecanoyl-Phosphatidylglycerophosphate phosphohydrolase, encoded by g.23927.CDS.4561.
- CDP-1,2-dianteisopentadecanoylglycerol (12-methyl-tetradecanoyl, anteiso-C15) + L-serine -> CMP + H+ + Phosphatidylserine (12-methyl-tetradecanoyl, anteiso-C15) in the cytosol. anteisopentadecanoyl-CDPdiacylglycerol-serine O-phosphatidyltransferase, encoded by g.23927.CDS.4291.
- H+ + Phosphatidylserine (12-methyl-tetradecanoyl, anteiso-C15) -> CO2 + Phosphatidylethanolamine (12-methyl-tetradecanoyl, anteiso-C15) in the cytosol. anteisopentadecanoyl-phosphatidylserine decarboxylase, encoded by g.23927.CDS.3962.
- 1-anteisoheptadecanoyl-sn-glycerol 3-phosphate (14-methyl-hexadecanoyl, anteiso-C17) + fa12coa,Anteiso-C17:0 CoA Anteisoheptadecanoyl-CoA -> CoA + 1,2-dianteisoheptadecanoyl-sn-glycerol 3-phosphate (14-methyl-hexadecanoyl, anteiso-C17) in the cytosol. anteisoheptadecanoyl-1-acylglycerol-3-phosphate O-acyltransferase, encoded by g.23927.CDS.2537.
- CTP + H+ + 1,2-dianteisoheptadecanoyl-sn-glycerol 3-phosphate (14-methyl-hexadecanoyl, anteiso-C17) -> CDP-1,2-dianteisoheptadecanoylglycerol (14-methyl-hexadecanoyl, anteiso-C17) + Diphosphate in the cytosol. anteisoheptadecanoyl-phosphatidate cytidylyltransferase, encoded by g.23927.CDS.1276.
- CDP-1,2-dianteisoheptadecanoylglycerol (14-methyl-hexadecanoyl, anteiso-C17) + Glycerol 3-phosphate -> CMP + H+ + Phosphatidylglycerophosphate (14-methyl-hexadecanoyl, anteiso-C17) in the cytosol. anteisoheptadecanoyl-CDPdiacylglycerolsn-glycerol-3-phosphate 3-phosphatidyltransferase, encoded by g.23927.CDS.3959.
- H2O + Phosphatidylglycerophosphate (14-methyl-hexadecanoyl, anteiso-C17) -> Phosphatidylglycerol (14-methyl-hexadecanoyl, anteiso-C17) + phosphate in the cytosol. anteisoheptadecanoyl-Phosphatidylglycerophosphate phosphohydrolase, encoded by g.23927.CDS.4561.
- CDP-1,2-dianteisoheptadecanoylglycerol (14-methyl-hexadecanoyl, anteiso-C17) + L-serine -> CMP + H+ + Phosphatidylserine (14-methyl-hexadecanoyl, anteiso-C17) in the cytosol. anteisoheptadecanoyl-CDPdiacylglycerol-serine O-phosphatidyltransferase, encoded by g.23927.CDS.4291.
- H+ + Phosphatidylserine (14-methyl-hexadecanoyl, anteiso-C17) -> CO2 + Phosphatidylethanolamine (14-methyl-hexadecanoyl, anteiso-C17) in the cytosol. anteisoheptadecanoyl-phosphatidylserine decarboxylase, encoded by g.23927.CDS.3962.
- fa12coa,Anteiso-C17:0 CoA Anteisoheptadecanoyl-CoA + Glycerol 3-phosphate -> 1-anteisoheptadecanoyl-sn-glycerol 3-phosphate (14-methyl-hexadecanoyl, anteiso-C17) + CoA in the cytosol. anteisoheptadecanoyl-glycerol-3-phosphate O-acyltransferase, encoded by unknown gene.
- CTP + H+ + 1,2-didodecanoyl-sn-glycerol 3-phosphate -> CDP-1,2-didodecanoylglycerol + Diphosphate in the cytosol. CDP-diacylglycerol synthetase (n-C12:0) (EC 2.7.7.41), encoded by g.23927.CDS.1276.
- CDP-1,2-didodecanoylglycerol + Glycerol 3-phosphate -> CMP + H+ + Phosphatidylglycerophosphate (didodecanoyl, n-C12:0) in the cytosol. Phosphatidylglycerol synthase (n-C12:0) (EC 2.7.8.5), encoded by g.23927.CDS.3959.
- H2O + Phosphatidylglycerophosphate (didodecanoyl, n-C12:0) -> Phosphatidylglycerol (didodecanoyl, n-C12:0) + phosphate in the cytosol. phosphatidylglycerol phosphate phosphatase (n-C14:0) (EC 3.1.3.27), encoded by g.23927.CDS.4561.
- CDP-1,2-didodecanoylglycerol + L-serine -> CMP + H+ + phosphatidylserine (didodecanoyl, n-C12:0) in the cytosol. Phosphatidylserine syntase (n-C12:0) (EC 2.7.8.8), encoded by g.23927.CDS.4291.
- H+ + phosphatidylserine (didodecanoyl, n-C12:0) -> CO2 + phosphatidylethanolamine (didodecanoyl, n-C12:0) in the cytosol. Phosphatidylserine decarboxylase (n-C12:0) (EC 4.1.1.65), encoded by g.23927.CDS.3962.
- 1-tetradec-7-enoyl-sn-glycerol 3-phosphate + cis-tetradec-7-enoyl-[acyl-carrier protein] (n-C14:1) -> acyl carrier protein + 1,2-ditetradec-7-enoyl-sn-glycerol 3-phosphate in the cytosol. 1-tetradec-7-enoyl-sn-glycerol 3-phosphate O-acyltransferase (n-C14:1) (EC 2.3.1.51), encoded by g.23927.CDS.2537.
- CTP + H+ + 1,2-ditetradec-7-enoyl-sn-glycerol 3-phosphate -> CDP-1,2-ditetradec-7-enoylglycerol + Diphosphate in the cytosol. CDP-diacylglycerol synthetase (n-C14:1) (EC 2.7.7.41), encoded by g.23927.CDS.1276.
- CDP-1,2-ditetradec-7-enoylglycerol + Glycerol 3-phosphate -> CMP + H+ + Phosphatidylglycerophosphate (ditetradec-7-enoyl, n-C14:1) in the cytosol. Phosphatidylglycerol synthase (n-C14:1), encoded by g.23927.CDS.3959.
- H2O + Phosphatidylglycerophosphate (ditetradec-7-enoyl, n-C14:1) -> Phosphatidylglycerol (ditetradec-7-enoyl, n-C14:1) + phosphate in the cytosol. phosphatidylglycerol phosphate phosphatase (n-C14:1), encoded by g.23927.CDS.4561.
- CDP-1,2-ditetradec-7-enoylglycerol + L-serine -> CMP + H+ + phosphatidylserine (ditetradec-7-enoyl, n-C14:1) in the cytosol. Phosphatidylserine syntase (n-C14:1), encoded by g.23927.CDS.4291.
- H+ + phosphatidylserine (ditetradec-7-enoyl, n-C14:1) -> CO2 + phosphatidylethanolamine (ditetradec-7-enoyl, n-C14:1) in the cytosol. Phosphatidylserine decarboxylase (n-C14:1), encoded by g.23927.CDS.3962.
- 1-hexadecanoyl-sn-glycerol 3-phosphate + Palmitoyl-ACP (n-C16:0ACP) -> acyl carrier protein + 1,2-dihexadecanoyl-sn-glycerol 3-phosphate in the cytosol. 1-hexadecanoyl-sn-glycerol 3-phosphate O-acyltransferase (n-C16:0) (EC 2.3.1.51), encoded by g.23927.CDS.2537.
- 1-hexadec-9-enoyl-sn-glycerol 3-phosphate + cis-hexadec-9-enoyl-[acyl-carrier protein] (n-C16:1) -> acyl carrier protein + 1,2-dihexadec-9-enoyl-sn-glycerol 3-phosphate in the cytosol. 1-hexadec-7-enoyl-sn-glycerol 3-phosphate O-acyltransferase (n-C16:1) (EC 2.3.1.51), encoded by g.23927.CDS.2537.
- CTP + H+ + 1,2-dihexadec-9-enoyl-sn-glycerol 3-phosphate -> CDP-1,2-dihexadec-9-enoylglycerol + Diphosphate in the cytosol. CDP-diacylglycerol synthetase (n-C16:1) (EC 2.7.7.41), encoded by g.23927.CDS.1276.
- CDP-1,2-dihexadec-9-enoylglycerol + Glycerol 3-phosphate -> CMP + H+ + Phosphatidylglycerophosphate (dihexadec-9-enoyl, n-C16:1) in the cytosol. Phosphatidylglycerol synthase (n-C16:1) (EC 2.7.8.5), encoded by g.23927.CDS.3959.
- H2O + Phosphatidylglycerophosphate (dihexadec-9-enoyl, n-C16:1) -> Phosphatidylglycerol (dihexadec-9-enoyl, n-C16:1) + phosphate in the cytosol. phosphatidylglycerol phosphate phosphatase (n-C16:1) (EC 3.1.3.27), encoded by g.23927.CDS.4561.
- CDP-1,2-dihexadec-9-enoylglycerol + L-serine -> CMP + H+ + phosphatidylserine (dihexadec-9-enoyl, n-C16:1) in the cytosol. Phosphatidylserine syntase (n-C16:1) (EC 2.7.8.8), encoded by g.23927.CDS.4291.
- H+ + phosphatidylserine (dihexadec-9-enoyl, n-C16:1) -> CO2 + phosphatidylethanolamine (dihexadec-9enoyl, n-C16:1) in the cytosol. Phosphatidylserine decarboxylase (n-C16:1) (EC 4.1.1.65), encoded by g.23927.CDS.3962.
- 1-octadec-11-enoyl-sn-glycerol 3-phosphate + cis-octadec-11-enoyl-[acyl-carrier protein] (n-C18:1) -> acyl carrier protein + 1,2-dioctadec-11-enoyl-sn-glycerol 3-phosphate in the cytosol. 1-octadec-7-enoyl-sn-glycerol 3-phosphate O-acyltransferase (n-C18:1) (EC 2.3.1.51), encoded by g.23927.CDS.2537.
- CTP + H+ + 1,2-dioctadec-11-enoyl-sn-glycerol 3-phosphate -> CDP-1,2-dioctadec-11-enoylglycerol + Diphosphate in the cytosol. CDP-diacylglycerol synthetase (n-C18:1) (EC 2.7.7.41), encoded by g.23927.CDS.1276.
- CDP-1,2-dioctadec-11-enoylglycerol + Glycerol 3-phosphate -> CMP + H+ + Phosphatidylglycerophosphate (dioctadec-11-enoyl, n-C18:1) in the cytosol. Phosphatidylglycerol synthase (n-C18:1) (EC 2.7.8.5), encoded by g.23927.CDS.3959.
- H2O + Phosphatidylglycerophosphate (dioctadec-11-enoyl, n-C18:1) -> Phosphatidylglycerol (dioctadec-11-enoyl, n-C18:1) + phosphate in the cytosol. phosphatidylglycerol phosphate phosphatase (n-C18:1) (EC 3.1.3.27), encoded by g.23927.CDS.4561.
- CDP-1,2-dioctadec-11-enoylglycerol + L-serine -> CMP + H+ + phosphatidylserine (dioctadec-11-enoyl, n-C18:1) in the cytosol. Phosphatidylserine syntase (n-C18:1) (EC 2.7.8.8), encoded by g.23927.CDS.4291.
- H+ + phosphatidylserine (dioctadec-11-enoyl, n-C18:1) -> CO2 + phosphatidylethanolamine (dioctadec-11-enoyl, n-C18:1) in the cytosol. Phosphatidylserine decarboxylase (n-C18:1) (EC 4.1.1.65), encoded by g.23927.CDS.3962.
- sn-Glycero-3-phosphocholine + H2O -> Choline + Glycerol 3-phosphate + H+ in the cytosol. Glycerophosphodiester Phosphodiesterase (Glycerophosphocholine) (EC 3.1.4.2, 3.1.4.46), encoded by g.23927.CDS.2731 or g.23927.CDS.2777 or g.23927.CDS.3333.
- Glycerol 3-phosphate + Myristoyl-ACP (n-C14:0ACP) -> 1-tetradecanoyl-sn-glycerol 3-phosphate + acyl carrier protein in the cytosol. glycerol-3-phosphate acyltransferase (C14:0) (EC 2.3.1.15), no gene assigned.
- 1-tetradecanoyl-sn-glycerol 3-phosphate + Myristoyl-ACP (n-C14:0ACP) -> acyl carrier protein + 1,2-ditetradecanoyl-sn-glycerol 3-phosphate in the cytosol. 1-tetradecanoyl-sn-glycerol 3-phosphate O-acyltransferase (n-C14:0) (EC 2.3.1.51), encoded by g.23927.CDS.2537.
- Glycerol 3-phosphate + Octadecanoyl-ACP (n-C18:0ACP) -> 1-octadecanoyl-sn-glycerol 3-phosphate + acyl carrier protein in the cytosol. glycerol-3-phosphate acyltransferase (C18:0) (EC 2.3.1.15), no gene assigned.
- 1-octadecanoyl-sn-glycerol 3-phosphate + Octadecanoyl-ACP (n-C18:0ACP) -> acyl carrier protein + 1,2-dioctadecanoyl-sn-glycerol 3-phosphate in the cytosol. 1-octadecanoyl-sn-glycerol 3-phosphate O-acyltransferase (n-C18:0) (EC 2.3.1.51), encoded by g.23927.CDS.2537.
- Glycerol 3-phosphate + NAD+ <-> Dihydroxyacetone phosphate + H+ + NADH in the cytosol. Glycerol-3-Phosphate Dehydrogenase (NAD) (EC 1.1.1.8, 1.1.1.94), encoded by g.23927.CDS.4245 or g.23927.CDS.4245.
- Dihydroxyacetone phosphate + H2O -> glycerone + phosphate in the cytosol. Alkaline Phosphatase (EC 3.1.3, 3.1.3.1, 3.1.3.2), encoded by g.23927.CDS.1516 or g.23927.CDS.1363.
- Glycerol 3-phosphate + NADP+ <-> Dihydroxyacetone phosphate + H+ + NADPH in the cytosol. glycerol-3-phosphate dehydrogenase (NADP) (EC 1.1.1.94), encoded by g.23927.CDS.4245 or g.23927.CDS.4245.
- sn-Glycero-3-phosphoethanolamine + H2O -> Ethanolamine + Glycerol 3-phosphate + H+ in the cytosol. Glycerophosphodiester phosphodiesterase (Glycerophosphoethanolamine) (EC 3.1.4.2, 3.1.4.46), encoded by g.23927.CDS.2731 or g.23927.CDS.2777 or g.23927.CDS.3333.
- Glycerophosphoglycerol + H2O -> Glycerol 3-phosphate + Glycerol + H+ in the cytosol. Glycerophosphodiester phosphodiesterase (Glycerophosphoglycerol) (EC 3.1.4.46), encoded by g.23927.CDS.2777 or g.23927.CDS.2731 or g.23927.CDS.3333.
- CTP + O-phosphonatoethanaminium(1-) + H+ -> CDP-ethanolamine(1-) + Diphosphate in the cytosol. Phosphoethanolamine Cytidyltransferase (EC 2.7.7.14), encoded by g.23927.CDS.4098.

Genes: g.23927.CDS.3319, g.23927.CDS.2537, g.23927.CDS.1516, g.23927.CDS.1363, g.23927.CDS.4356, g.23927.CDS.1620, g.23927.CDS.1276, g.23927.CDS.4245, g.23927.CDS.2731, g.23927.CDS.2777, g.23927.CDS.3333, g.23927.CDS.4098, g.23927.CDS.4561, g.23927.CDS.3959, g.23927.CDS.3962, g.23927.CDS.4291